Clostridium difficile R20291 (cgj-tang/MAMBO_MCMC_run): Methionine Metabolism
Organism: Clostridioides difficile R20291
7 reactions and 8 genes.
The model file names no subsystems; reactions are grouped by the subsystem or pathway that their identifiers have in BiGG, VMH, KEGG or MetaCyc, so a group may be only a fragment of its pathway.

reaction | equation | compartment | EC | gene rule | PMID
AHSERL2: O-acetylhomoserine (thiol)-lyase | O-Acetyl-L-homoserine + Hydrogen sulfide -> acetate + H+ + L-homocysteine | cytosol | 2.5.1.49 | 645463.20.peg.1858 [g99] | -
CYSTL: cystathionine b-lyase | L-cystathionine + H2O -> L-homocysteine + Ammonium + pyruvate | cytosol | 4.4.1.8 | 645463.20.peg.1999 [g256] or 645463.20.peg.2779 [g257] or 645463.20.peg.2817 [g258] or 645463.20.peg.3068 [g259] | -
HSST: homoserine O-succinyltransferase | L-homoserine + Succinyl-CoA -> CoA + O-Succinyl-L-homoserine | cytosol | 2.3.1.46 | 645463.20.peg.1859 [g468] | -
SHSL2: O-succinylhomoserine lyase (H2S), irreversible | Hydrogen sulfide + O-Succinyl-L-homoserine -> H+ + L-homocysteine + Succinate | cytosol | 4.2.99.9 | 645463.20.peg.1858 [g99] | -
METAT: methionine adenosyltransferase | ATP + H2O + L-methionine -> S-Adenosyl-L-methionine + phosphate + Diphosphate | cytosol | 1.1.1.40 | 645463.20.peg.146 [g534] | -
METGL: methionine g lyase | H2O + L-methionine -> 2-Oxobutanoate + Methanethiol + Ammonium | cytosol | 4.4.1.11 | - | -
RHCCE: S-ribosylhomocysteine cleavage enzyme | S-Ribosyl-L-homocysteine -> 4,5-dihydroxy-2,3-pentanedione + L-homocysteine | cytosol | 4.4.1.21 | 645463.20.peg.3695 [g664] | -

Genes: 645463.20.peg.1858, 645463.20.peg.1999, 645463.20.peg.2779, 645463.20.peg.2817, 645463.20.peg.3068, 645463.20.peg.1859, 645463.20.peg.146, 645463.20.peg.3695